One subsystem of AGORA2 Alloscardovia omnicolens DSM 21503, a genome-scale metabolic model of Alloscardovia omnicolens DSM 21503, version 2.01: 4 reactions and 1 gene.

- Dimethylallyl diphosphate + Isopentenyl diphosphate -> Geranyl diphosphate + Diphosphate in the cytosol. Dimethylallyltranstransferase (EC 2.5.1.1), encoded by G464_RS0101200 and unknown gene and G464_RS0101200 and unknown gene. Rhea 22411; KEGG R01658; MetaNetX MNXR97512.
- Geranyl diphosphate + Isopentenyl diphosphate -> Farnesyl diphosphate + Diphosphate in the cytosol. Geranyltranstransferase (EC 2.5.1.10), encoded by G464_RS0101200 and unknown gene and G464_RS0101200 and unknown gene. Rhea 19364; KEGG R02003; MetaNetX MNXR99634.
- Farnesyl diphosphate + Isopentenyl diphosphate -> 2-trans,6-trans,10-trans-geranylgeranyl diphosphate(3-) + Diphosphate in the cytosol. Farnesyltranstransferase (EC 2.5.1.29), encoded by G464_RS0101200. MetaNetX MNXR55435.
- CoA + (R)-mevalonate + 2 NADP+ <-> 2 H+ + Hydroxymethylglutaryl-CoA + 2 NADPH in the cytosol. (R)-Mevalonate:NADP+ Oxidoreductase (Coa Acylating) (EC 1.1.1.34), no gene assigned. MetaNetX MNXR2981.

Subsystem: Cholesterol metabolism